Biosynthesis of amino acids - Parabacteroides absconsus
KEGG pathway pabc01230
Organism: Parabacteroides absconsus (Prokaryotes > Bacteria > Bacteroidota > Parabacteroides)
Derived from the reference map by orthology, which does not show that the pathway is active here.
Only part of this genome's gene assignments is listed here.
Class: Pathway map

[Valine/isoleucine biosynthesis, pyruvate => valine / 2-oxobutanoate => isoleucine (module M00019, complete in this genome)]
(1) Pyruvate => (S)-2-Acetolactate. (S)-2-Acetolactate + CO2 <=> 2 Pyruvate (R00226, EC 2.2.1.6). Catalysed by acetolactate synthase I/II/III large subunit: ilvB (NEE14_015735); acetolactate synthase I/III small subunit: ilvN (NEE14_015740).
(2) (S)-2-Acetolactate <=> 3-Hydroxy-3-methyl-2-oxobutanoic acid (R05071, EC 1.1.1.86). Catalysed by ketol-acid reductoisomerase: ilvC (NEE14_015750).
(3) 3-Hydroxy-3-methyl-2-oxobutanoic acid => (R)-2,3-Dihydroxy-3-methylbutanoate. (R)-2,3-Dihydroxy-3-methylbutanoate + NADP+ <=> 3-Hydroxy-3-methyl-2-oxobutanoic acid + NADPH + H+ (R04440, EC 1.1.1.86). Catalysed by ketol-acid reductoisomerase: ilvC.
- Alternative to steps 2-3: (S)-2-Acetolactate => (R)-2,3-Dihydroxy-3-methylbutanoate. (R)-2,3-Dihydroxy-3-methylbutanoate + NADP+ <=> (S)-2-Acetolactate + NADPH + H+ (R04439, EC 1.1.1.86). Catalysed by ketol-acid reductoisomerase: ilvC.
(4) (R)-2,3-Dihydroxy-3-methylbutanoate => 3-Methyl-2-oxobutanoic acid. (R)-2,3-Dihydroxy-3-methylbutanoate <=> 3-Methyl-2-oxobutanoic acid + H2O (R04441, EC 4.2.1.9). Catalysed by dihydroxy-acid dehydratase: ilvD (NEE14_015730).
(5) 3-Methyl-2-oxobutanoic acid <=> L-Valine. Reaction R01214.
(6) New starting compound: 2-Oxobutanoate => (S)-2-Aceto-2-hydroxybutanoate. Pyruvate + 2-Oxobutanoate <=> (S)-2-Aceto-2-hydroxybutanoate + CO2 (R08648, EC 2.2.1.6). Catalysed by acetolactate synthase I/II/III large subunit: ilvB; acetolactate synthase I/III small subunit: ilvN.
(7) (S)-2-Aceto-2-hydroxybutanoate <=> (R)-3-Hydroxy-3-methyl-2-oxopentanoate (R05069, EC 1.1.1.86). Catalysed by ketol-acid reductoisomerase: ilvC.
(8) (R)-3-Hydroxy-3-methyl-2-oxopentanoate => (R)-2,3-Dihydroxy-3-methylpentanoate. (R)-2,3-Dihydroxy-3-methylpentanoate + NADP+ <=> (R)-3-Hydroxy-3-methyl-2-oxopentanoate + NADPH + H+ (R05068, EC 1.1.1.86). Catalysed by ketol-acid reductoisomerase: ilvC.
(9) (R)-2,3-Dihydroxy-3-methylpentanoate => (S)-3-Methyl-2-oxopentanoic acid. (R)-2,3-Dihydroxy-3-methylpentanoate <=> (S)-3-Methyl-2-oxopentanoic acid + H2O (R05070, EC 4.2.1.9). Catalysed by dihydroxy-acid dehydratase: ilvD.
(10) (S)-3-Methyl-2-oxopentanoic acid <=> L-Isoleucine. Reaction R02199.

[Histidine biosynthesis, PRPP => histidine (module M00026, complete in this genome)]
(1) 5-Phospho-alpha-D-ribose 1-diphosphate => 1-(5-Phospho-D-ribosyl)-ATP. 1-(5-Phospho-D-ribosyl)-ATP + Diphosphate <=> ATP + 5-Phospho-alpha-D-ribose 1-diphosphate (R01071, EC 2.4.2.17). Catalysed by ATP phosphoribosyltransferase: hisG (NEE14_003240).
(2) 1-(5-Phospho-D-ribosyl)-ATP => Phosphoribosyl-AMP. 1-(5-Phospho-D-ribosyl)-ATP + H2O <=> Phosphoribosyl-AMP + Diphosphate (R04035, EC 3.6.1.31). Catalysed by phosphoribosyl-AMP cyclohydrolase / phosphoribosyl-ATP pyrophosphohydrolase: hisIE (NEE14_004730).
(3) Phosphoribosyl-AMP => 5-(5-Phospho-D-ribosylaminoformimino)-1-(5-phosphoribosyl)-imidazole-4-carboxamide. Phosphoribosyl-AMP + H2O <=> 5-(5-Phospho-D-ribosylaminoformimino)-1-(5-phosphoribosyl)-imidazole-4-carboxamide (R04037, EC 3.5.4.19). Catalysed by phosphoribosyl-AMP cyclohydrolase / phosphoribosyl-ATP pyrophosphohydrolase: hisIE.
(4) 5-(5-Phospho-D-ribosylaminoformimino)-1-(5-phosphoribosyl)-imidazole-4-carboxamide <=> N-(5'-Phospho-D-1'-ribulosylformimino)-5-amino-1-(5''-phospho-D-ribosyl)-4-imidazolecarboxamide (R04640, EC 5.3.1.16). Catalysed by phosphoribosylformimino-5-aminoimidazole carboxamide ribotide isomerase: hisA (NEE14_004740).
(5) N-(5'-Phospho-D-1'-ribulosylformimino)-5-amino-1-(5''-phospho-D-ribosyl)-4-imidazolecarboxamide => D-erythro-1-(Imidazol-4-yl)glycerol 3-phosphate. N-(5'-Phospho-D-1'-ribulosylformimino)-5-amino-1-(5''-phospho-D-ribosyl)-4-imidazolecarboxamide + L-Glutamine <=> D-erythro-1-(Imidazol-4-yl)glycerol 3-phosphate + 1-(5'-Phosphoribosyl)-5-amino-4-imidazolecarboxamide + L-Glutamate (R04558, EC 4.3.2.10). Catalysed by imidazole glycerol-phosphate synthase subunit HisF: hisF (NEE14_004735); imidazole glycerol-phosphate synthase subunit HisH: hisH (NEE14_004745).
(6) D-erythro-1-(Imidazol-4-yl)glycerol 3-phosphate => 3-(Imidazol-4-yl)-2-oxopropyl phosphate. D-erythro-1-(Imidazol-4-yl)glycerol 3-phosphate <=> 3-(Imidazol-4-yl)-2-oxopropyl phosphate + H2O (R03457, EC 4.2.1.19). Catalysed by imidazoleglycerol-phosphate dehydratase / histidinol-phosphatase: hisB (NEE14_003225).
(7) 3-(Imidazol-4-yl)-2-oxopropyl phosphate => L-Histidinol phosphate. L-Histidinol phosphate + 2-Oxoglutarate <=> 3-(Imidazol-4-yl)-2-oxopropyl phosphate + L-Glutamate (R03243, EC 2.6.1.9). Catalysed by histidinol-phosphate aminotransferase: hisC (NEE14_003230).
(8) L-Histidinol phosphate => L-Histidinol. L-Histidinol phosphate + H2O <=> L-Histidinol + Orthophosphate (R03013, EC 3.1.3.15). Catalysed by imidazoleglycerol-phosphate dehydratase / histidinol-phosphatase: hisB; histidinol-phosphatase (PHP family): NEE14_001055.
(9) L-Histidinol => L-Histidinal. L-Histidinol + NAD+ <=> L-Histidinal + NADH + H+ (R03012, EC 1.1.1.23). Catalysed by histidinol dehydrogenase: hisD (NEE14_003235).
(10) L-Histidinal => L-Histidine. L-Histidinal + H2O + NAD+ <=> L-Histidine + NADH + H+ (R01163, EC 1.1.1.23). Catalysed by histidinol dehydrogenase: hisD.

[Lysine biosynthesis, DAP dehydrogenase pathway, aspartate => lysine (module M00526, complete in this genome)]
(1) L-Aspartate => 4-Phospho-L-aspartate. ATP + L-Aspartate <=> ADP + 4-Phospho-L-aspartate (R00480, EC 2.7.2.4). Catalysed by bifunctional aspartokinase / homoserine dehydrogenase 1: thrA (NEE14_007165).
(2) 4-Phospho-L-aspartate => L-Aspartate 4-semialdehyde. L-Aspartate 4-semialdehyde + Orthophosphate + NADP+ <=> 4-Phospho-L-aspartate + NADPH + H+ (R02291, EC 1.2.1.11). Catalysed by aspartate-semialdehyde dehydrogenase: NEE14_011495.
(3) L-Aspartate 4-semialdehyde => (2S,4S)-4-Hydroxy-2,3,4,5-tetrahydrodipicolinate. L-Aspartate 4-semialdehyde + Pyruvate <=> (2S,4S)-4-Hydroxy-2,3,4,5-tetrahydrodipicolinate + H2O (R10147, EC 4.3.3.7). Catalysed by 4-hydroxy-tetrahydrodipicolinate synthase: dapA (NEE14_001745).
(4) (2S,4S)-4-Hydroxy-2,3,4,5-tetrahydrodipicolinate => 2,3,4,5-Tetrahydrodipicolinate. 2,3,4,5-Tetrahydrodipicolinate + NAD+ + H2O <=> (2S,4S)-4-Hydroxy-2,3,4,5-tetrahydrodipicolinate + NADH + H+ (R04198, EC 1.17.1.8). Catalysed by 4-hydroxy-tetrahydrodipicolinate reductase: dapB (NEE14_012820). Alternatively: 2,3,4,5-Tetrahydrodipicolinate + NADP+ + H2O <=> (2S,4S)-4-Hydroxy-2,3,4,5-tetrahydrodipicolinate + NADPH + H+ (R04199, EC 1.17.1.8). Catalysed by 4-hydroxy-tetrahydrodipicolinate reductase: dapB.
(5) 2,3,4,5-Tetrahydrodipicolinate => L-2-Amino-6-oxoheptanedioate. L-2-Amino-6-oxoheptanedioate <=> 2,3,4,5-Tetrahydrodipicolinate + H2O (R04336). Non-enzymatic.
(6) L-2-Amino-6-oxoheptanedioate => meso-2,6-Diaminoheptanedioate. meso-2,6-Diaminoheptanedioate + NADP+ + H2O <=> L-2-Amino-6-oxoheptanedioate + Ammonia + NADPH + H+ (R02755, EC 1.4.1.16). Catalysed by diaminopimelate dehydrogenase: NEE14_013500.
(7) meso-2,6-Diaminoheptanedioate => L-Lysine. meso-2,6-Diaminoheptanedioate <=> L-Lysine + CO2 (R00451, EC 4.1.1.20). Catalysed by diaminopimelate decarboxylase: lysA (NEE14_004715).

[Glycolysis, core module involving three-carbon compounds (module M00002, complete in this genome)]
(1) Glycerone phosphate <=> D-Glyceraldehyde 3-phosphate. D-Glyceraldehyde 3-phosphate <=> Glycerone phosphate (R01015, EC 5.3.1.1). Catalysed by triosephosphate isomerase (TIM): tpiA (NEE14_013620).
(2) D-Glyceraldehyde 3-phosphate <=> 3-Phospho-D-glyceroyl phosphate. D-Glyceraldehyde 3-phosphate + Orthophosphate + NAD+ <=> 3-Phospho-D-glyceroyl phosphate + NADH + H+ (R01061, EC 1.2.1.12). Catalysed by glyceraldehyde 3-phosphate dehydrogenase (phosphorylating): gap (NEE14_006650).
(3) 3-Phospho-D-glyceroyl phosphate <=> 3-Phospho-D-glycerate. Reaction R01512.
(4) 3-Phospho-D-glycerate <=> 2-Phospho-D-glycerate. 2-Phospho-D-glycerate <=> 3-Phospho-D-glycerate (R01518, EC 5.4.2.12). Catalysed by 2,3-bisphosphoglycerate-independent phosphoglycerate mutase: gpmI (NEE14_011000); 2,3-bisphosphoglycerate-independent phosphoglycerate mutase: NEE14_007160.
(5) 2-Phospho-D-glycerate <=> Phosphoenolpyruvate. 2-Phospho-D-glycerate <=> Phosphoenolpyruvate + H2O (R00658, EC 4.2.1.11). Catalysed by enolase 1/2/3: eno (NEE14_000240).
(6) Phosphoenolpyruvate => Pyruvate. ATP + Pyruvate <=> ADP + Phosphoenolpyruvate (R00200, EC 2.7.1.40). Catalysed by pyruvate kinase: pyk (NEE14_010570).

[Tryptophan biosynthesis, chorismate => tryptophan (module M00023, complete in this genome)]
(1) Chorismate => Anthranilate. Chorismate + Ammonia <=> Anthranilate + Pyruvate + H2O (R00985, EC 4.1.3.27). Catalysed by anthranilate synthase component II: NEE14_006840, NEE14_012625. Alternatively: Chorismate + L-Glutamine <=> Anthranilate + Pyruvate + L-Glutamate (R00986, EC 4.1.3.27). Catalysed by anthranilate synthase component II: NEE14_006840, NEE14_012625.
(2) Anthranilate => N-(5-Phospho-D-ribosyl)anthranilate. Reaction R01073.
(3) N-(5-Phospho-D-ribosyl)anthranilate => 1-(2-Carboxyphenylamino)-1-deoxy-D-ribulose 5-phosphate. Reaction R03509.
(4) 1-(2-Carboxyphenylamino)-1-deoxy-D-ribulose 5-phosphate => Indoleglycerol phosphate. 1-(2-Carboxyphenylamino)-1-deoxy-D-ribulose 5-phosphate <=> Indoleglycerol phosphate + CO2 + H2O (R03508, EC 4.1.1.48). Catalysed by indole-3-glycerol phosphate synthase: trpC (NEE14_006850).
(5) Indoleglycerol phosphate => L-Tryptophan. L-Serine + Indoleglycerol phosphate <=> L-Tryptophan + D-Glyceraldehyde 3-phosphate + H2O (R02722, EC 4.2.1.20). Catalysed by tryptophan synthase alpha chain: trpA (NEE14_006860).

[Isoleucine biosynthesis, pyruvate => 2-oxobutanoate (module M00535, complete in this genome)]
(1) Pyruvate => (R)-2-Methylmalate. Acetyl-CoA + Pyruvate + H2O <=> (R)-2-Methylmalate + CoA (R07399, EC 2.3.3.21). Catalysed by (R)-citramalate synthase: NEE14_007380.
(2) (R)-2-Methylmalate => 2-Methylmaleate. (R)-2-Methylmalate <=> 2-Methylmaleate + H2O (R03896, EC 4.2.1.35). Catalysed by 3-isopropylmalate/(R)-2-methylmalate dehydratase large subunit: leuC (NEE14_007395); 3-isopropylmalate/(R)-2-methylmalate dehydratase small subunit: leuD (NEE14_007385).
(3) 2-Methylmaleate => D-erythro-3-Methylmalate. 2-Methylmaleate + H2O <=> D-erythro-3-Methylmalate (R03898, EC 4.2.1.35). Catalysed by 3-isopropylmalate/(R)-2-methylmalate dehydratase large subunit: leuC; 3-isopropylmalate/(R)-2-methylmalate dehydratase small subunit: leuD.
(4) D-erythro-3-Methylmalate => 2-Oxobutanoate. 2-Oxobutanoate + CO2 + NADH + H+ <=> D-erythro-3-Methylmalate + NAD+ (R00994, EC 1.1.1.85). Catalysed by 3-isopropylmalate dehydrogenase: leuB (NEE14_007375).

[Proline biosynthesis, glutamate => proline (module M00015, complete in this genome)]
(1) L-Glutamate => L-Glutamyl 5-phosphate. ATP + L-Glutamate <=> ADP + L-Glutamyl 5-phosphate (R00239, EC 2.7.2.11). Catalysed by glutamate 5-kinase: proB (NEE14_013815).
(2) L-Glutamyl 5-phosphate => L-Glutamate 5-semialdehyde. Reaction R03313.
(3) L-Glutamate 5-semialdehyde => (S)-1-Pyrroline-5-carboxylate. L-Glutamate 5-semialdehyde <=> (S)-1-Pyrroline-5-carboxylate + H2O (R03314). Non-enzymatic.
(4) (S)-1-Pyrroline-5-carboxylate => L-Proline. L-Proline + NADP+ <=> (S)-1-Pyrroline-5-carboxylate + NADPH + H+ (R01251, EC 1.5.1.2). Catalysed by pyrroline-5-carboxylate reductase: proC (NEE14_013805).

[Lysine biosynthesis, succinyl-DAP pathway, aspartate => lysine (module M00016, partly present)]
(1) L-Aspartate => 4-Phospho-L-aspartate. Reaction R00480 (thrA), as in step 1 of module M00526.
(2) 4-Phospho-L-aspartate => L-Aspartate 4-semialdehyde. Reaction R02291 (NEE14_011495), as in step 2 of module M00526.
(3) L-Aspartate 4-semialdehyde => (2S,4S)-4-Hydroxy-2,3,4,5-tetrahydrodipicolinate. Reaction R10147 (dapA), as in step 3 of module M00526.
(4) (2S,4S)-4-Hydroxy-2,3,4,5-tetrahydrodipicolinate => 2,3,4,5-Tetrahydrodipicolinate. Reaction R04198 (dapB), as in step 4 of module M00526. Alternatively: Reaction R04199 (dapB), as in step 4 of module M00526.
(5) 2,3,4,5-Tetrahydrodipicolinate => N-Succinyl-2-L-amino-6-oxoheptanedioate. Reaction R04365.
(6) N-Succinyl-2-L-amino-6-oxoheptanedioate => N-Succinyl-LL-2,6-diaminoheptanedioate. N-Succinyl-LL-2,6-diaminoheptanedioate + 2-Oxoglutarate <=> N-Succinyl-2-L-amino-6-oxoheptanedioate + L-Glutamate (R04475, EC 2.6.1.17). Catalysed by acetylornithine/N-succinyldiaminopimelate aminotransferase: NEE14_000270.
(7) N-Succinyl-LL-2,6-diaminoheptanedioate => LL-2,6-Diaminoheptanedioate. Reaction R02734.
(8) LL-2,6-Diaminoheptanedioate <=> meso-2,6-Diaminoheptanedioate (R02735, EC 5.1.1.7). Catalysed by diaminopimelate epimerase: dapF (NEE14_004815).
(9) meso-2,6-Diaminoheptanedioate => L-Lysine. Reaction R00451 (lysA), as in step 7 of module M00526.

[Methionine biosynthesis, aspartate => homoserine => methionine (module M00017, partly present)]
(1) L-Aspartate => 4-Phospho-L-aspartate. Reaction R00480 (thrA), as in step 1 of module M00526.
(2) 4-Phospho-L-aspartate => L-Aspartate 4-semialdehyde. Reaction R02291 (NEE14_011495), as in step 2 of module M00526.
(3) L-Aspartate 4-semialdehyde => L-Homoserine. L-Homoserine + NAD+ <=> L-Aspartate 4-semialdehyde + NADH + H+ (R01773, EC 1.1.1.3). Catalysed by bifunctional aspartokinase / homoserine dehydrogenase 1: thrA. Alternatively: L-Homoserine + NADP+ <=> L-Aspartate 4-semialdehyde + NADPH + H+ (R01775, EC 1.1.1.3). Catalysed by bifunctional aspartokinase / homoserine dehydrogenase 1: thrA.
(4) L-Homoserine => O-Succinyl-L-homoserine. Succinyl-CoA + L-Homoserine <=> CoA + O-Succinyl-L-homoserine (R01777, EC 2.3.1.46). Catalysed by homoserine O-succinyltransferase/O-acetyltransferase: metA (NEE14_006700).
(5) O-Succinyl-L-homoserine => L-Cystathionine. Reaction R03260.
(6) From the product of step 3: L-Homoserine => O-Phospho-L-homoserine. Reaction R01771.
(7) O-Phospho-L-homoserine => L-Cystathionine. Reaction R13363.
(8) L-Cystathionine => L-Homocysteine. Reaction R01286.
(9) L-Homocysteine => L-Methionine. 5-Methyltetrahydrofolate + L-Homocysteine <=> Tetrahydrofolate + L-Methionine (R00946, EC 2.1.1.13). Catalysed by 5-methyltetrahydrofolate--homocysteine methyltransferase: metH (NEE14_015790).

[Ornithine biosynthesis, glutamate => ornithine (module M00028, partly present)]
(1) L-Glutamate => N-Acetyl-L-glutamate. Reaction R00259.
(2) N-Acetyl-L-glutamate => N-Acetyl-L-glutamate 5-phosphate. ATP + N-Acetyl-L-glutamate <=> ADP + N-Acetyl-L-glutamate 5-phosphate (R02649, EC 2.7.2.8). Catalysed by acetylglutamate kinase: argB (NEE14_008105).
(3) N-Acetyl-L-glutamate 5-phosphate => N-Acetyl-L-glutamate 5-semialdehyde. N-Acetyl-L-glutamate 5-semialdehyde + Orthophosphate + NADP+ <=> N-Acetyl-L-glutamate 5-phosphate + NADPH + H+ (R03443, EC 1.2.1.38). Catalysed by N-acetyl-gamma-glutamyl-phosphate reductase: argC (NEE14_000275).
(4) N-Acetyl-L-glutamate 5-semialdehyde => N-Acetylornithine. N-Acetylornithine + 2-Oxoglutarate <=> N-Acetyl-L-glutamate 5-semialdehyde + L-Glutamate (R02283, EC 2.6.1.11). Catalysed by acetylornithine/N-succinyldiaminopimelate aminotransferase: NEE14_000270.
(5) N-Acetylornithine => L-Ornithine. Reaction R00669 or R02282.

[Serine biosynthesis, glycerate-3P => serine (module M00020, partly present)]
(1) 3-Phospho-D-glycerate <=> 3-Phosphonooxypyruvate. Reaction R01513.
(2) 3-Phosphonooxypyruvate <=> O-Phospho-L-serine. O-Phospho-L-serine + 2-Oxoglutarate <=> 3-Phosphonooxypyruvate + L-Glutamate (R04173, EC 2.6.1.52). Catalysed by phosphoserine aminotransferase: serC (NEE14_007535).
(3) O-Phospho-L-serine => L-Serine. O-Phospho-L-serine + H2O <=> L-Serine + Orthophosphate (R00582, EC 3.1.3.3). Catalysed by phosphoserine phosphatase: serB (NEE14_003375).

[Formaldehyde assimilation, ribulose monophosphate pathway (module M00345, partly present)]
(1) D-Ribulose 5-phosphate + Formaldehyde <=> D-arabino-Hex-3-ulose 6-phosphate. Reaction R05338.
(2) D-arabino-Hex-3-ulose 6-phosphate <=> D-Fructose 6-phosphate. Reaction R05339.
(3) D-Fructose 6-phosphate <=> D-Fructose 1,6-bisphosphate. ATP + D-Fructose 6-phosphate <=> ADP + D-Fructose 1,6-bisphosphate (R00756, EC 2.7.1.11). Catalysed by 6-phosphofructokinase 1: pfkA (NEE14_008715).
(4) D-Fructose 1,6-bisphosphate <=> D-Glyceraldehyde 3-phosphate. D-Fructose 1,6-bisphosphate <=> Glycerone phosphate + D-Glyceraldehyde 3-phosphate (R01068, EC 4.1.2.13). Catalysed by fructose-bisphosphate aldolase, class II: NEE14_007080.

[Further reactions]
- N-(L-Arginino)succinate => L-Arginine + Fumarate. N-(L-Arginino)succinate <=> Fumarate + L-Arginine (R01086, EC 4.3.2.1). Catalysed by argininosuccinate lyase: argH (NEE14_009805).
- 2-Dehydro-3-deoxy-D-arabino-heptonate 7-phosphate => 3-Dehydroquinate. 2-Dehydro-3-deoxy-D-arabino-heptonate 7-phosphate <=> 3-Dehydroquinate + Orthophosphate (R03083, EC 4.2.3.4). Catalysed by 3-dehydroquinate synthase: aroB (NEE14_013190).
- 3-Dehydroquinate => 3-Dehydroshikimate. 3-Dehydroquinate <=> 3-Dehydroshikimate + H2O (R03084, EC 4.2.1.10). Catalysed by 3-dehydroquinate dehydratase II: aroQ (NEE14_010565).
- 5-O-(1-Carboxyvinyl)-3-phosphoshikimate => Chorismate. 5-O-(1-Carboxyvinyl)-3-phosphoshikimate <=> Chorismate + Orthophosphate (R01714, EC 4.2.3.5). Catalysed by chorismate synthase: aroC (NEE14_000195).
- L-Methionine => S-Adenosyl-L-methionine. Orthophosphate + Diphosphate + S-Adenosyl-L-methionine <=> ATP + L-Methionine + H2O (R00177, EC 2.5.1.6). Catalysed by S-adenosylmethionine synthetase: metK (NEE14_009570).
- D-Xylulose 5-phosphate <=> D-Ribulose 5-phosphate. D-Ribulose 5-phosphate <=> D-Xylulose 5-phosphate (R01529, EC 5.1.3.1). Catalysed by ribulose-phosphate 3-epimerase: rpe (NEE14_000925).
- D-Ribulose 5-phosphate <=> D-Ribose 5-phosphate. D-Ribose 5-phosphate <=> D-Ribulose 5-phosphate (R01056, EC 5.3.1.6). Catalysed by ribose 5-phosphate isomerase B: rpiB (NEE14_004060).
- O-Phospho-L-homoserine => L-Threonine. O-Phospho-L-homoserine + H2O <=> L-Threonine + Orthophosphate (R01466, EC 4.2.3.1). Catalysed by threonine synthase: thrC (NEE14_007155).
- Phenylpyruvate => L-Phenylalanine. L-Phenylalanine + 2-Oxoglutarate <=> Phenylpyruvate + L-Glutamate (R00694, EC 2.6.1.1, 2.6.1.9). Catalysed by aspartate aminotransferase: NEE14_013825, NEE14_015675; histidinol-phosphate aminotransferase: hisC.
- 3-(4-Hydroxyphenyl)pyruvate => L-Tyrosine. L-Tyrosine + 2-Oxoglutarate <=> 3-(4-Hydroxyphenyl)pyruvate + L-Glutamate (R00734, EC 2.6.1.1, 2.6.1.9). Catalysed by aspartate aminotransferase: NEE14_013825, NEE14_015675; histidinol-phosphate aminotransferase: hisC.
- O-Acetyl-L-serine + Hydrogen sulfide => L-Cysteine. O-Acetyl-L-serine + Hydrogen sulfide <=> L-Cysteine + Acetate (R00897, EC 2.5.1.47). Catalysed by cysteine synthase: cysK (NEE14_008395).
- alpha-Isopropylmalate => (2R,3S)-3-Isopropylmalate. (2R,3S)-3-Isopropylmalate <=> alpha-Isopropylmalate (R10170, EC 4.2.1.33). Catalysed by 3-isopropylmalate/(R)-2-methylmalate dehydratase large subunit: leuC; 3-isopropylmalate/(R)-2-methylmalate dehydratase small subunit: leuD.
- (2R,3S)-3-Isopropylmalate => 4-Methyl-2-oxopentanoate. (2R,3S)-3-Isopropylmalate + NAD+ <=> 4-Methyl-2-oxopentanoate + CO2 + NADH + H+ (R10052, EC 1.1.1.85). Catalysed by 3-isopropylmalate dehydrogenase: leuB.
- L-Aspartate <=> Oxaloacetate. L-Aspartate + 2-Oxoglutarate <=> Oxaloacetate + L-Glutamate (R00355, EC 2.6.1.1). Catalysed by aspartate aminotransferase: NEE14_013825, NEE14_015675.
- L-Aspartate => L-Asparagine. ATP + L-Aspartate + Ammonia <=> AMP + Diphosphate + L-Asparagine (R00483, EC 6.3.1.1). Catalysed by aspartate--ammonia ligase: asnA (NEE14_009125).
- L-Aspartate => L-Asparagine. ATP + L-Aspartate + L-Glutamine + H2O <=> AMP + Diphosphate + L-Asparagine + L-Glutamate (R00578, EC 6.3.5.4). Catalysed by asparagine synthase (glutamine-hydrolysing): asnB (NEE14_004800).
- L-Glutamine => L-Glutamate. 2 L-Glutamate + NADP+ <=> L-Glutamine + 2-Oxoglutarate + NADPH + H+ (R00114, EC 1.4.1.13). Catalysed by glutamate synthase (NADPH) large chain: gltB (NEE14_004810).
- L-Threonine <=> Glycine. L-Threonine <=> Glycine + Acetaldehyde (R00751, EC 4.1.2.48). Catalysed by threonine aldolase: NEE14_014705.
- Glycine <=> L-Serine. 5,10-Methylenetetrahydrofolate + Glycine + H2O <=> Tetrahydrofolate + L-Serine (R00945, EC 2.1.2.1). Catalysed by glycine hydroxymethyltransferase: glyA (NEE14_003090).
- (S)-1-Pyrroline-5-carboxylate => L-Proline. L-Proline + NAD+ <=> (S)-1-Pyrroline-5-carboxylate + NADH + H+ (R01248, EC 1.5.1.2). Catalysed by pyrroline-5-carboxylate reductase: proC.
- O-Phospho-L-serine => L-Cysteine. O-Phospho-L-serine + Hydrogen sulfide <=> L-Cysteine + Orthophosphate (R07274, EC 2.5.1.47). Catalysed by cysteine synthase: cysK.
- L-Histidinol => L-Histidine. L-Histidinol + 2 NAD+ + H2O <=> L-Histidine + 2 NADH + 2 H+ (R01158, EC 1.1.1.23). Catalysed by histidinol dehydrogenase: hisD.

[Modules complete in this genome]
- Lysine biosynthesis, DAP dehydrogenase pathway, aspartate => lysine (M00526)
- Lysine biosynthesis, DAP aminotransferase pathway, aspartate => lysine (M00527)
- Valine/isoleucine biosynthesis, pyruvate => valine / 2-oxobutanoate => isoleucine (M00019)
- Cysteine biosynthesis, serine => cysteine (M00021)
- Tryptophan biosynthesis, chorismate => tryptophan (M00023)
- Histidine biosynthesis, PRPP => histidine (M00026)
- Glycolysis, core module involving three-carbon compounds (M00002)
- Proline biosynthesis, glutamate => proline (M00015)
- Isoleucine biosynthesis, pyruvate => 2-oxobutanoate (M00535)
- Leucine biosynthesis, 2-oxoisovalerate => 2-oxoisocaproate (M00432)
